Inositol phosphate metabolism in Saccharomyces cerevisiae S288C (part 1 of 2)
Subsystem of The Consensus Genome-Scale Metabolic Model of Yeast (hongzhonglu/digital_cell_course), a genome-scale metabolic model of Saccharomyces cerevisiae S288C. It holds 152 reactions and 15 genes.

reaction | equation | compartment | EC | gene rule | PMID
4PP-IP5 depyrophosphorylation to IP6 | 4-diphospho-1D-myo-inositol pentakisphosphate + H2O => H+ + myo-inositol hexakisphosphate + phosphate | cytoplasm | 2.7.4.21, 2.7.4.24, 3.6.1.52, 3.6.1.60 | VIP1 [YLR410W] or DDP1 [YOR163W] | 17412958
5-diphosphoinositol-1,2,3,4,6-pentakisphosphate diphosphohydrolase | 5-diphospho-1D-myo-inositol pentakisphosphate + H2O => H+ + myo-inositol hexakisphosphate + phosphate | cytoplasm | 3.6.1.52, 3.6.1.60 | DDP1 [YOR163W] | 10419486
5PP-IP5 pyrophosphorylation to 4,5-PP2-IP4 | 5-diphospho-1D-myo-inositol pentakisphosphate + 2 H+ + phosphate <=> 4,5-bis(diphospho)-1D-myo-inositol tetrakisphosphate + H2O | cytoplasm | 2.7.4.21, 2.7.4.24 | VIP1 [YLR410W] | 17412958
5PP-IP5 pyrophosphorylation to 5,6-PP2-IP4 | 5-diphospho-1D-myo-inositol pentakisphosphate + 2 H+ + phosphate <=> 5,6-bis(diphospho)-1D-myo-inositol tetrakisphosphate + H2O | cytoplasm | 2.7.4.21, 2.7.4.24 | VIP1 [YLR410W] | 17412958
diphosphoinositol-1,3,4,6-tetrakisphosphate diphosphohydrolase | 5,6-bis(diphospho)-1D-myo-inositol tetrakisphosphate + 3 H2O => 3 H+ + myo-inositol 1,3,4,5,6-pentakisphosphate + 3 phosphate | cytoplasm | 3.6.1.52, 3.6.1.60 | DDP1 [YOR163W] | 10419486
6PP-IP5 depyrophosphorylation to IP6 | 6-diphospho-1D-myo-inositol pentakisphosphate + H2O => H+ + myo-inositol hexakisphosphate + phosphate | cytoplasm | 2.7.4.21, 2.7.4.24, 3.6.1.52, 3.6.1.60 | VIP1 [YLR410W] or DDP1 [YOR163W] | 17412958
myo-inositol-1-phosphate synthase | D-glucose 6-phosphate => 1D-myo-inositol 1-phosphate | cytoplasm | 5.5.1.4 | INO1 [YJL153C] | -
myo-inositol 1-phosphatase | 1D-myo-inositol 1-phosphate + H2O => myo-inositol + phosphate | cytoplasm | 3.1.3.25 | INM2 [YDR287W] or INM1 [YHR046C] | 10844654
PI synthase (1-16:0, 2-16:1), ER membrane | CDP-diacylglycerol (1-16:0, 2-16:1) + myo-inositol => 2 H+ + CMP + 1-phosphatidyl-1D-myo-inositol (1-16:0, 2-16:1) | endoplasmic reticulum membrane | 2.7.8.11 | PIS1 [YPR113W] | 22345606
PI synthase (1-16:1, 2-16:1), ER membrane | CDP-diacylglycerol (1-16:1, 2-16:1) + myo-inositol => 2 H+ + CMP + 1-phosphatidyl-1D-myo-inositol (1-16:1, 2-16:1) | endoplasmic reticulum membrane | 2.7.8.11 | PIS1 [YPR113W] | 22345606
PI synthase (1-18:0, 2-16:1), ER membrane | CDP-diacylglycerol (1-18:0, 2-16:1) + myo-inositol => 2 H+ + CMP + 1-phosphatidyl-1D-myo-inositol (1-18:0, 2-16:1) | endoplasmic reticulum membrane | 2.7.8.11 | PIS1 [YPR113W] | 22345606
PI synthase (1-18:1, 2-16:1), ER membrane | CDP-diacylglycerol (1-18:1, 2-16:1) + myo-inositol => 2 H+ + CMP + 1-phosphatidyl-1D-myo-inositol (1-18:1, 2-16:1) | endoplasmic reticulum membrane | 2.7.8.11 | PIS1 [YPR113W] | 22345606
PI synthase (1-16:0, 2-18:1), ER membrane | CDP-diacylglycerol (1-16:0, 2-18:1) + myo-inositol => 2 H+ + CMP + 1-phosphatidyl-1D-myo-inositol (1-16:0, 2-18:1) | endoplasmic reticulum membrane | 2.7.8.11 | PIS1 [YPR113W] | 22345606
PI synthase (1-16:1, 2-18:1), ER membrane | CDP-diacylglycerol (1-16:1, 2-18:1) + myo-inositol => 2 H+ + CMP + 1-phosphatidyl-1D-myo-inositol (1-16:1, 2-18:1) | endoplasmic reticulum membrane | 2.7.8.11 | PIS1 [YPR113W] | 22345606
PI synthase (1-18:0, 2-18:1), ER membrane | CDP-diacylglycerol (1-18:0, 2-18:1) + myo-inositol => 2 H+ + CMP + 1-phosphatidyl-1D-myo-inositol (1-18:0, 2-18:1) | endoplasmic reticulum membrane | 2.7.8.11 | PIS1 [YPR113W] | 22345606
PI synthase (1-18:1, 2-18:1), ER membrane | CDP-diacylglycerol (1-18:1, 2-18:1) + myo-inositol => 2 H+ + CMP + 1-phosphatidyl-1D-myo-inositol (1-18:1, 2-18:1) | endoplasmic reticulum membrane | 2.7.8.11 | PIS1 [YPR113W] | 22345606
phosphatidylinositol 4-kinase (1-16:0, 2-16:1), nucleus | ATP + H+ + 1-phosphatidyl-1D-myo-inositol (1-16:0, 2-16:1) => ADP + 1-phosphatidyl-1D-myo-inositol 4-phosphate (1-16:0, 2-16:1) | nucleus | 2.7.1.67 | PIK1 [YNL267W] | 22345606
PI 4-P 5-kinase (1-16:0, 2-16:1), nucleus | ATP + H+ + 1-phosphatidyl-1D-myo-inositol 4-phosphate (1-16:0, 2-16:1) => ADP + 1-phosphatidyl-1D-myo-inositol 4,5-bisphosphate (1-16:0, 2-16:1) | nucleus | 2.7.1.68 | MSS4 [YDR208W] | 22345606
phosphatidylinositol 4-kinase (1-16:1, 2-16:1), nucleus | ATP + H+ + 1-phosphatidyl-1D-myo-inositol (1-16:1, 2-16:1) => ADP + 1-phosphatidyl-1D-myo-inositol 4-phosphate (1-16:1, 2-16:1) | nucleus | 2.7.1.67 | PIK1 [YNL267W] | 22345606
PI 4-P 5-kinase (1-16:1, 2-16:1), nucleus | ATP + H+ + 1-phosphatidyl-1D-myo-inositol 4-phosphate (1-16:1, 2-16:1) => ADP + 1-phosphatidyl-1D-myo-inositol 4,5-bisphosphate (1-16:1, 2-16:1) | nucleus | 2.7.1.68 | MSS4 [YDR208W] | 22345606
phosphatidylinositol 4-kinase (1-18:0, 2-16:1), nucleus | ATP + H+ + 1-phosphatidyl-1D-myo-inositol (1-18:0, 2-16:1) => ADP + 1-phosphatidyl-1D-myo-inositol 4-phosphate (1-18:0, 2-16:1) | nucleus | 2.7.1.67 | PIK1 [YNL267W] | 22345606
PI 4-P 5-kinase (1-18:0, 2-16:1), nucleus | ATP + H+ + 1-phosphatidyl-1D-myo-inositol 4-phosphate (1-18:0, 2-16:1) => ADP + 1-phosphatidyl-1D-myo-inositol 4,5-bisphosphate (1-18:0, 2-16:1) | nucleus | 2.7.1.68 | MSS4 [YDR208W] | 22345606
phosphatidylinositol 4-kinase (1-18:1, 2-16:1), nucleus | ATP + H+ + 1-phosphatidyl-1D-myo-inositol (1-18:1, 2-16:1) => ADP + 1-phosphatidyl-1D-myo-inositol 4-phosphate (1-18:1, 2-16:1) | nucleus | 2.7.1.67 | PIK1 [YNL267W] | 22345606
PI 4-P 5-kinase (1-18:1, 2-16:1), nucleus | ATP + H+ + 1-phosphatidyl-1D-myo-inositol 4-phosphate (1-18:1, 2-16:1) => ADP + 1-phosphatidyl-1D-myo-inositol 4,5-bisphosphate (1-18:1, 2-16:1) | nucleus | 2.7.1.68 | MSS4 [YDR208W] | 22345606
phosphatidylinositol 4-kinase (1-16:0, 2-18:1), nucleus | ATP + H+ + 1-phosphatidyl-1D-myo-inositol (1-16:0, 2-18:1) => ADP + 1-phosphatidyl-1D-myo-inositol 4-phosphate (1-16:0, 2-18:1) | nucleus | 2.7.1.67 | PIK1 [YNL267W] | 22345606
PI 4-P 5-kinase (1-16:0, 2-18:1), nucleus | ATP + H+ + 1-phosphatidyl-1D-myo-inositol 4-phosphate (1-16:0, 2-18:1) => ADP + 1-phosphatidyl-1D-myo-inositol 4,5-bisphosphate (1-16:0, 2-18:1) | nucleus | 2.7.1.68 | MSS4 [YDR208W] | 22345606
phosphatidylinositol 4-kinase (1-16:1, 2-18:1), nucleus | ATP + H+ + 1-phosphatidyl-1D-myo-inositol (1-16:1, 2-18:1) => ADP + 1-phosphatidyl-1D-myo-inositol 4-phosphate (1-16:1, 2-18:1) | nucleus | 2.7.1.67 | PIK1 [YNL267W] | 22345606
PI 4-P 5-kinase (1-16:1, 2-18:1), nucleus | ATP + H+ + 1-phosphatidyl-1D-myo-inositol 4-phosphate (1-16:1, 2-18:1) => ADP + 1-phosphatidyl-1D-myo-inositol 4,5-bisphosphate (1-16:1, 2-18:1) | nucleus | 2.7.1.68 | MSS4 [YDR208W] | 22345606
phosphatidylinositol 4-kinase (1-18:0, 2-18:1), nucleus | ATP + H+ + 1-phosphatidyl-1D-myo-inositol (1-18:0, 2-18:1) => ADP + 1-phosphatidyl-1D-myo-inositol 4-phosphate (1-18:0, 2-18:1) | nucleus | 2.7.1.67 | PIK1 [YNL267W] | 22345606
PI 4-P 5-kinase (1-18:0, 2-18:1), nucleus | ATP + H+ + 1-phosphatidyl-1D-myo-inositol 4-phosphate (1-18:0, 2-18:1) => ADP + 1-phosphatidyl-1D-myo-inositol 4,5-bisphosphate (1-18:0, 2-18:1) | nucleus | 2.7.1.68 | MSS4 [YDR208W] | 22345606
phosphatidylinositol 4-kinase (1-18:1, 2-18:1), nucleus | ATP + H+ + 1-phosphatidyl-1D-myo-inositol (1-18:1, 2-18:1) => ADP + 1-phosphatidyl-1D-myo-inositol 4-phosphate (1-18:1, 2-18:1) | nucleus | 2.7.1.67 | PIK1 [YNL267W] | 22345606
PI 4-P 5-kinase (1-18:1, 2-18:1), nucleus | ATP + H+ + 1-phosphatidyl-1D-myo-inositol 4-phosphate (1-18:1, 2-18:1) => ADP + 1-phosphatidyl-1D-myo-inositol 4,5-bisphosphate (1-18:1, 2-18:1) | nucleus | 2.7.1.68 | MSS4 [YDR208W] | 22345606
PI 3-P phosphatase (1-16:0, 2-16:1), ER membrane | H2O + 1-phosphatidyl-1D-myo-inositol 3-phosphate (1-16:0, 2-16:1) => 2 H+ + phosphate + 1-phosphatidyl-1D-myo-inositol (1-16:0, 2-16:1) | endoplasmic reticulum membrane | 3.1.3.- | SAC1 [YKL212W] | 22345606
PI 3-P phosphatase (1-16:1, 2-16:1), ER membrane | H2O + 1-phosphatidyl-1D-myo-inositol 3-phosphate (1-16:1, 2-16:1) => 2 H+ + phosphate + 1-phosphatidyl-1D-myo-inositol (1-16:1, 2-16:1) | endoplasmic reticulum membrane | 3.1.3.- | SAC1 [YKL212W] | 22345606
PI 3-P phosphatase (1-18:0, 2-16:1), ER membrane | H2O + 1-phosphatidyl-1D-myo-inositol 3-phosphate (1-18:0, 2-16:1) => 2 H+ + phosphate + 1-phosphatidyl-1D-myo-inositol (1-18:0, 2-16:1) | endoplasmic reticulum membrane | 3.1.3.- | SAC1 [YKL212W] | 22345606
PI 3-P phosphatase (1-18:1, 2-16:1), ER membrane | H2O + 1-phosphatidyl-1D-myo-inositol 3-phosphate (1-18:1, 2-16:1) => 2 H+ + phosphate + 1-phosphatidyl-1D-myo-inositol (1-18:1, 2-16:1) | endoplasmic reticulum membrane | 3.1.3.- | SAC1 [YKL212W] | 22345606
PI 3-P phosphatase (1-16:0, 2-18:1), ER membrane | H2O + 1-phosphatidyl-1D-myo-inositol 3-phosphate (1-16:0, 2-18:1) => 2 H+ + phosphate + 1-phosphatidyl-1D-myo-inositol (1-16:0, 2-18:1) | endoplasmic reticulum membrane | 3.1.3.- | SAC1 [YKL212W] | 22345606
PI 3-P phosphatase (1-16:1, 2-18:1), ER membrane | H2O + 1-phosphatidyl-1D-myo-inositol 3-phosphate (1-16:1, 2-18:1) => 2 H+ + phosphate + 1-phosphatidyl-1D-myo-inositol (1-16:1, 2-18:1) | endoplasmic reticulum membrane | 3.1.3.- | SAC1 [YKL212W] | 22345606
PI 3-P phosphatase (1-18:0, 2-18:1), ER membrane | H2O + 1-phosphatidyl-1D-myo-inositol 3-phosphate (1-18:0, 2-18:1) => 2 H+ + phosphate + 1-phosphatidyl-1D-myo-inositol (1-18:0, 2-18:1) | endoplasmic reticulum membrane | 3.1.3.- | SAC1 [YKL212W] | 22345606
PI 3-P phosphatase (1-18:1, 2-18:1), ER membrane | H2O + 1-phosphatidyl-1D-myo-inositol 3-phosphate (1-18:1, 2-18:1) => 2 H+ + phosphate + 1-phosphatidyl-1D-myo-inositol (1-18:1, 2-18:1) | endoplasmic reticulum membrane | 3.1.3.- | SAC1 [YKL212W] | 22345606
PI 3-P phosphatase (1-16:0, 2-16:1), Golgi membrane | H2O + 1-phosphatidyl-1D-myo-inositol 3-phosphate (1-16:0, 2-16:1) => phosphate + 2 H+ + 1-phosphatidyl-1D-myo-inositol (1-16:0, 2-16:1) | Golgi membrane | 3.1.3.- | SAC1 [YKL212W] | 22345606
phosphatidylinositol 4-kinase (1-16:0, 2-16:1), Golgi membrane | H+ + 1-phosphatidyl-1D-myo-inositol (1-16:0, 2-16:1) + ATP => ADP + 1-phosphatidyl-1D-myo-inositol 4-phosphate (1-16:0, 2-16:1) | Golgi membrane | 2.7.1.67 | FRQ1 [YDR373W] and PIK1 [YNL267W] | 22345606
PI 4-P phosphatase (1-16:0, 2-16:1), Golgi membrane | H2O + 1-phosphatidyl-1D-myo-inositol 4-phosphate (1-16:0, 2-16:1) => phosphate + 2 H+ + 1-phosphatidyl-1D-myo-inositol (1-16:0, 2-16:1) | Golgi membrane | 3.1.3.- | SAC1 [YKL212W] | 22345606
PI 3-P phosphatase (1-16:1, 2-16:1), Golgi membrane | H2O + 1-phosphatidyl-1D-myo-inositol 3-phosphate (1-16:1, 2-16:1) => phosphate + 2 H+ + 1-phosphatidyl-1D-myo-inositol (1-16:1, 2-16:1) | Golgi membrane | 3.1.3.- | SAC1 [YKL212W] | 22345606
phosphatidylinositol 4-kinase (1-16:1, 2-16:1), Golgi membrane | H+ + ATP + 1-phosphatidyl-1D-myo-inositol (1-16:1, 2-16:1) => ADP + 1-phosphatidyl-1D-myo-inositol 4-phosphate (1-16:1, 2-16:1) | Golgi membrane | 2.7.1.67 | FRQ1 [YDR373W] and PIK1 [YNL267W] | 22345606
PI 4-P phosphatase (1-16:1, 2-16:1), Golgi membrane | H2O + 1-phosphatidyl-1D-myo-inositol 4-phosphate (1-16:1, 2-16:1) => phosphate + 2 H+ + 1-phosphatidyl-1D-myo-inositol (1-16:1, 2-16:1) | Golgi membrane | 3.1.3.- | SAC1 [YKL212W] | 22345606
PI 3-P phosphatase (1-18:0, 2-16:1), Golgi membrane | H2O + 1-phosphatidyl-1D-myo-inositol 3-phosphate (1-18:0, 2-16:1) => phosphate + 2 H+ + 1-phosphatidyl-1D-myo-inositol (1-18:0, 2-16:1) | Golgi membrane | 3.1.3.- | SAC1 [YKL212W] | 22345606
phosphatidylinositol 4-kinase (1-18:0, 2-16:1), Golgi membrane | H+ + ATP + 1-phosphatidyl-1D-myo-inositol (1-18:0, 2-16:1) => ADP + 1-phosphatidyl-1D-myo-inositol 4-phosphate (1-18:0, 2-16:1) | Golgi membrane | 2.7.1.67 | FRQ1 [YDR373W] and PIK1 [YNL267W] | 22345606
PI 4-P phosphatase (1-18:0, 2-16:1), Golgi membrane | H2O + 1-phosphatidyl-1D-myo-inositol 4-phosphate (1-18:0, 2-16:1) => phosphate + 2 H+ + 1-phosphatidyl-1D-myo-inositol (1-18:0, 2-16:1) | Golgi membrane | 3.1.3.- | SAC1 [YKL212W] | 22345606
PI 3-P phosphatase (1-18:1, 2-16:1), Golgi membrane | H2O + 1-phosphatidyl-1D-myo-inositol 3-phosphate (1-18:1, 2-16:1) => phosphate + 2 H+ + 1-phosphatidyl-1D-myo-inositol (1-18:1, 2-16:1) | Golgi membrane | 3.1.3.- | SAC1 [YKL212W] | 22345606
phosphatidylinositol 4-kinase (1-18:1, 2-16:1), Golgi membrane | H+ + ATP + 1-phosphatidyl-1D-myo-inositol (1-18:1, 2-16:1) => ADP + 1-phosphatidyl-1D-myo-inositol 4-phosphate (1-18:1, 2-16:1) | Golgi membrane | 2.7.1.67 | FRQ1 [YDR373W] and PIK1 [YNL267W] | 22345606
PI 4-P phosphatase (1-18:1, 2-16:1), Golgi membrane | H2O + 1-phosphatidyl-1D-myo-inositol 4-phosphate (1-18:1, 2-16:1) => phosphate + 2 H+ + 1-phosphatidyl-1D-myo-inositol (1-18:1, 2-16:1) | Golgi membrane | 3.1.3.- | SAC1 [YKL212W] | 22345606
PI 3-P phosphatase (1-16:0, 2-18:1), Golgi membrane | H2O + 1-phosphatidyl-1D-myo-inositol 3-phosphate (1-16:0, 2-18:1) => phosphate + 2 H+ + 1-phosphatidyl-1D-myo-inositol (1-16:0, 2-18:1) | Golgi membrane | 3.1.3.- | SAC1 [YKL212W] | 22345606
phosphatidylinositol 4-kinase (1-16:0, 2-18:1), Golgi membrane | H+ + ATP + 1-phosphatidyl-1D-myo-inositol (1-16:0, 2-18:1) => ADP + 1-phosphatidyl-1D-myo-inositol 4-phosphate (1-16:0, 2-18:1) | Golgi membrane | 2.7.1.67 | FRQ1 [YDR373W] and PIK1 [YNL267W] | 22345606
PI 4-P phosphatase (1-16:0, 2-18:1), Golgi membrane | H2O + 1-phosphatidyl-1D-myo-inositol 4-phosphate (1-16:0, 2-18:1) => phosphate + 2 H+ + 1-phosphatidyl-1D-myo-inositol (1-16:0, 2-18:1) | Golgi membrane | 3.1.3.- | SAC1 [YKL212W] | 22345606
PI 3-P phosphatase (1-16:1, 2-18:1), Golgi membrane | H2O + 1-phosphatidyl-1D-myo-inositol 3-phosphate (1-16:1, 2-18:1) => phosphate + 2 H+ + 1-phosphatidyl-1D-myo-inositol (1-16:1, 2-18:1) | Golgi membrane | 3.1.3.- | SAC1 [YKL212W] | 22345606
phosphatidylinositol 4-kinase (1-16:1, 2-18:1), Golgi membrane | H+ + ATP + 1-phosphatidyl-1D-myo-inositol (1-16:1, 2-18:1) => ADP + 1-phosphatidyl-1D-myo-inositol 4-phosphate (1-16:1, 2-18:1) | Golgi membrane | 2.7.1.67 | FRQ1 [YDR373W] and PIK1 [YNL267W] | 22345606
PI 4-P phosphatase (1-16:1, 2-18:1), Golgi membrane | H2O + 1-phosphatidyl-1D-myo-inositol 4-phosphate (1-16:1, 2-18:1) => phosphate + 2 H+ + 1-phosphatidyl-1D-myo-inositol (1-16:1, 2-18:1) | Golgi membrane | 3.1.3.- | SAC1 [YKL212W] | 22345606
PI 3-P phosphatase (1-18:0, 2-18:1), Golgi membrane | H2O + 1-phosphatidyl-1D-myo-inositol 3-phosphate (1-18:0, 2-18:1) => phosphate + 2 H+ + 1-phosphatidyl-1D-myo-inositol (1-18:0, 2-18:1) | Golgi membrane | 3.1.3.- | SAC1 [YKL212W] | 22345606
phosphatidylinositol 4-kinase (1-18:0, 2-18:1), Golgi membrane | H+ + ATP + 1-phosphatidyl-1D-myo-inositol (1-18:0, 2-18:1) => ADP + 1-phosphatidyl-1D-myo-inositol 4-phosphate (1-18:0, 2-18:1) | Golgi membrane | 2.7.1.67 | FRQ1 [YDR373W] and PIK1 [YNL267W] | 22345606
PI 4-P phosphatase (1-18:0, 2-18:1), Golgi membrane | H2O + 1-phosphatidyl-1D-myo-inositol 4-phosphate (1-18:0, 2-18:1) => phosphate + 2 H+ + 1-phosphatidyl-1D-myo-inositol (1-18:0, 2-18:1) | Golgi membrane | 3.1.3.- | SAC1 [YKL212W] | 22345606
PI 3-P phosphatase (1-18:1, 2-18:1), Golgi membrane | H2O + 1-phosphatidyl-1D-myo-inositol 3-phosphate (1-18:1, 2-18:1) => phosphate + 2 H+ + 1-phosphatidyl-1D-myo-inositol (1-18:1, 2-18:1) | Golgi membrane | 3.1.3.- | SAC1 [YKL212W] | 22345606
phosphatidylinositol 4-kinase (1-18:1, 2-18:1), Golgi membrane | H+ + ATP + 1-phosphatidyl-1D-myo-inositol (1-18:1, 2-18:1) => ADP + 1-phosphatidyl-1D-myo-inositol 4-phosphate (1-18:1, 2-18:1) | Golgi membrane | 2.7.1.67 | FRQ1 [YDR373W] and PIK1 [YNL267W] | 22345606
PI 4-P phosphatase (1-18:1, 2-18:1), Golgi membrane | H2O + 1-phosphatidyl-1D-myo-inositol 4-phosphate (1-18:1, 2-18:1) => phosphate + 2 H+ + 1-phosphatidyl-1D-myo-inositol (1-18:1, 2-18:1) | Golgi membrane | 3.1.3.- | SAC1 [YKL212W] | 22345606
PI 3,5-P2 phosphatase (1-16:0, 2-16:1), cell envelope | H2O + 1-phosphatidyl-1D-myo-inositol 3,5-bisphosphate (1-16:0, 2-16:1) => 2 H+ + 1-phosphatidyl-1D-myo-inositol 3-phosphate (1-16:0, 2-16:1) + phosphate | cell envelope | 3.1.3.-, 3.1.3.36 | INP52 [YNL106C] or INP53 [YOR109W] | 22345606
PI 3-P phosphatase (1-16:0, 2-16:1), cell envelope | H2O + 1-phosphatidyl-1D-myo-inositol 3-phosphate (1-16:0, 2-16:1) => 2 H+ + 1-phosphatidyl-1D-myo-inositol (1-16:0, 2-16:1) + phosphate | cell envelope | 3.1.3.-, 3.1.3.36 | INP52 [YNL106C] or INP53 [YOR109W] | 22345606
PI 3,5-P2 phosphatase (1-16:1, 2-16:1), cell envelope | H2O + 1-phosphatidyl-1D-myo-inositol 3,5-bisphosphate (1-16:1, 2-16:1) => 2 H+ + phosphate + 1-phosphatidyl-1D-myo-inositol 3-phosphate (1-16:1, 2-16:1) | cell envelope | 3.1.3.-, 3.1.3.36 | INP52 [YNL106C] or INP53 [YOR109W] | 22345606
PI 3-P phosphatase (1-16:1, 2-16:1), cell envelope | H2O + 1-phosphatidyl-1D-myo-inositol 3-phosphate (1-16:1, 2-16:1) => 2 H+ + 1-phosphatidyl-1D-myo-inositol (1-16:1, 2-16:1) + phosphate | cell envelope | 3.1.3.-, 3.1.3.36 | INP52 [YNL106C] or INP53 [YOR109W] | 22345606
PI 3,5-P2 phosphatase (1-18:0, 2-16:1), cell envelope | H2O + 1-phosphatidyl-1D-myo-inositol 3,5-bisphosphate (1-18:0, 2-16:1) => 2 H+ + phosphate + 1-phosphatidyl-1D-myo-inositol 3-phosphate (1-18:0, 2-16:1) | cell envelope | 3.1.3.-, 3.1.3.36 | INP52 [YNL106C] or INP53 [YOR109W] | 22345606
PI 3-P phosphatase (1-18:0, 2-16:1), cell envelope | H2O + 1-phosphatidyl-1D-myo-inositol 3-phosphate (1-18:0, 2-16:1) => 2 H+ + 1-phosphatidyl-1D-myo-inositol (1-18:0, 2-16:1) + phosphate | cell envelope | 3.1.3.-, 3.1.3.36 | INP52 [YNL106C] or INP53 [YOR109W] | 22345606
PI 3,5-P2 phosphatase (1-18:1, 2-16:1), cell envelope | H2O + 1-phosphatidyl-1D-myo-inositol 3,5-bisphosphate (1-18:1, 2-16:1) => 2 H+ + phosphate + 1-phosphatidyl-1D-myo-inositol 3-phosphate (1-18:1, 2-16:1) | cell envelope | 3.1.3.-, 3.1.3.36 | INP52 [YNL106C] or INP53 [YOR109W] | 22345606
PI 3-P phosphatase (1-18:1, 2-16:1), cell envelope | H2O + 1-phosphatidyl-1D-myo-inositol 3-phosphate (1-18:1, 2-16:1) => 2 H+ + 1-phosphatidyl-1D-myo-inositol (1-18:1, 2-16:1) + phosphate | cell envelope | 3.1.3.-, 3.1.3.36 | INP52 [YNL106C] or INP53 [YOR109W] | 22345606
PI 3,5-P2 phosphatase (1-16:0, 2-18:1), cell envelope | H2O + 1-phosphatidyl-1D-myo-inositol 3,5-bisphosphate (1-16:0, 2-18:1) => 2 H+ + phosphate + 1-phosphatidyl-1D-myo-inositol 3-phosphate (1-16:0, 2-18:1) | cell envelope | 3.1.3.-, 3.1.3.36 | INP52 [YNL106C] or INP53 [YOR109W] | 22345606
PI 3-P phosphatase (1-16:0, 2-18:1), cell envelope | H2O + 1-phosphatidyl-1D-myo-inositol 3-phosphate (1-16:0, 2-18:1) => 2 H+ + 1-phosphatidyl-1D-myo-inositol (1-16:0, 2-18:1) + phosphate | cell envelope | 3.1.3.-, 3.1.3.36 | INP52 [YNL106C] or INP53 [YOR109W] | 22345606
PI 3,5-P2 phosphatase (1-16:1, 2-18:1), cell envelope | H2O + 1-phosphatidyl-1D-myo-inositol 3,5-bisphosphate (1-16:1, 2-18:1) => 2 H+ + phosphate + 1-phosphatidyl-1D-myo-inositol 3-phosphate (1-16:1, 2-18:1) | cell envelope | 3.1.3.-, 3.1.3.36 | INP52 [YNL106C] or INP53 [YOR109W] | 22345606
PI 3-P phosphatase (1-16:1, 2-18:1), cell envelope | H2O + 1-phosphatidyl-1D-myo-inositol 3-phosphate (1-16:1, 2-18:1) => 2 H+ + 1-phosphatidyl-1D-myo-inositol (1-16:1, 2-18:1) + phosphate | cell envelope | 3.1.3.-, 3.1.3.36 | INP52 [YNL106C] or INP53 [YOR109W] | 22345606
PI 3,5-P2 phosphatase (1-18:0, 2-18:1), cell envelope | H2O + 1-phosphatidyl-1D-myo-inositol 3,5-bisphosphate (1-18:0, 2-18:1) => 2 H+ + phosphate + 1-phosphatidyl-1D-myo-inositol 3-phosphate (1-18:0, 2-18:1) | cell envelope | 3.1.3.-, 3.1.3.36 | INP52 [YNL106C] or INP53 [YOR109W] | 22345606
PI 3-P phosphatase (1-18:0, 2-18:1), cell envelope | H2O + 1-phosphatidyl-1D-myo-inositol 3-phosphate (1-18:0, 2-18:1) => 2 H+ + 1-phosphatidyl-1D-myo-inositol (1-18:0, 2-18:1) + phosphate | cell envelope | 3.1.3.-, 3.1.3.36 | INP52 [YNL106C] or INP53 [YOR109W] | 22345606
PI 3,5-P2 phosphatase (1-18:1, 2-18:1), cell envelope | H2O + 1-phosphatidyl-1D-myo-inositol 3,5-bisphosphate (1-18:1, 2-18:1) => 2 H+ + phosphate + 1-phosphatidyl-1D-myo-inositol 3-phosphate (1-18:1, 2-18:1) | cell envelope | 3.1.3.-, 3.1.3.36 | INP52 [YNL106C] or INP53 [YOR109W] | 22345606
PI 3-P phosphatase (1-18:1, 2-18:1), cell envelope | H2O + 1-phosphatidyl-1D-myo-inositol 3-phosphate (1-18:1, 2-18:1) => 2 H+ + 1-phosphatidyl-1D-myo-inositol (1-18:1, 2-18:1) + phosphate | cell envelope | 3.1.3.-, 3.1.3.36 | INP52 [YNL106C] or INP53 [YOR109W] | 22345606
PI 3,5-P2 phosphatase (1-16:0, 2-16:1), cytoplasm | H2O + 1-phosphatidyl-1D-myo-inositol 3,5-bisphosphate (1-16:0, 2-16:1) => 2 H+ + phosphate + 1-phosphatidyl-1D-myo-inositol 3-phosphate (1-16:0, 2-16:1) | cytoplasm | 3.1.3.-, 3.1.3.36 | INP52 [YNL106C] or INP53 [YOR109W] | 22345606